AGORA2 Campylobacter jejuni subsp jejuni 84 25: Nucleotide sugar metabolism
Organism: Campylobacter jejuni subsp jejuni 84 25
5 reactions and 7 genes.

1. GTP:alpha-D-glucose-1-phosphate guanylyltransferase (AGPGT)
   D-Glucose 1-phosphate + GTP + H+ => GDP-glucose + Diphosphate  (cytosol)
   Genes: CJJ8425_RS00955 or WP_002852502.1

2. CDP-3,6-dideoxy-D-glucose 2-epimerase (DDOGE)
   CDP-3,6-dideoxy-D-glucose <=> CDP-3,6-dideoxy-D-mannose  (cytosol)
   Genes: WP_002858369.1 or CJJ8425_RS05560 or WP_002858400.1 or CJJ8425_RS06690

3. ADP:glucose-1-phosphate adenylyltransferase (G1PAT)
   ADP + D-Glucose 1-phosphate + H+ <=> ADP alpha-D-glucoside(2-) + phosphate  (cytosol)
   Genes: WP_002851486.1

4. Glucose-1-Phosphate Thymidylyltransferase (G1PTT), EC 2.7.7.24
   dTTP + D-Glucose 1-phosphate + H+ => dTDP-glucose(2-) + Diphosphate  (cytosol)

5. DTDPglucose 4, 6-Dehydratase (TDPGDH), EC 4.2.1.46
   dTDP-glucose(2-) => dTDP-4-dehydro-6-deoxy-alpha-D-glucose(2-) + H2O  (cytosol)

Genes: CJJ8425_RS00955, WP_002852502.1, WP_002858369.1, CJJ8425_RS05560, WP_002858400.1, CJJ8425_RS06690, WP_002851486.1